Biosynthesis of cofactors - Chondrocystis sp. NIES-4102 (part 2 of 2)
KEGG pathway chon01240
Organism: Chondrocystis sp. NIES-4102 (Prokaryotes > Bacteria > Cyanobacteriota > Chondrocystis)
The steps and any description are KEGG's general ones. This genome's genes are matched to them by orthology.

Riboflavin biosynthesis, plants and bacteria, GTP => riboflavin/FMN/FAD (module M00125, partly present)
(2) 2,5-Diamino-6-(5-phospho-D-ribosylamino)pyrimidin-4(3H)-one => 5-Amino-6-(5'-phosphoribosylamino)uracil. 2,5-Diamino-6-(5-phospho-D-ribosylamino)pyrimidin-4(3H)-one + H2O <=> 5-Amino-6-(5'-phosphoribosylamino)uracil + Ammonia (R03459, EC 3.5.4.26). Catalysed by diaminohydroxyphosphoribosylaminopyrimidine deaminase / 5-amino-6-(5-phosphoribosylamino)uracil reductase: NIES4102_17750.
(3) 5-Amino-6-(5'-phosphoribosylamino)uracil => 5-Amino-6-(5'-phospho-D-ribitylamino)uracil. 5-Amino-6-(5'-phospho-D-ribitylamino)uracil + NADP+ <=> 5-Amino-6-(5'-phosphoribosylamino)uracil + NADPH + H+ (R03458, EC 1.1.1.193). Catalysed by diaminohydroxyphosphoribosylaminopyrimidine deaminase / 5-amino-6-(5-phosphoribosylamino)uracil reductase: NIES4102_17750.
(4) 5-Amino-6-(5'-phospho-D-ribitylamino)uracil => 5-Amino-6-(1-D-ribitylamino)uracil. Reaction R07280. No gene is listed for this step.
(5) New starting compound: D-Ribulose 5-phosphate => L-3,4-Dihydroxybutan-2-one 4-phosphate. D-Ribulose 5-phosphate <=> L-3,4-Dihydroxybutan-2-one 4-phosphate + Formate (R07281, EC 4.1.99.12). Catalysed by 3,4-dihydroxy 2-butanone 4-phosphate synthase / GTP cyclohydrolase II: NIES4102_37550.
(6) 5-Amino-6-(1-D-ribitylamino)uracil + L-3,4-Dihydroxybutan-2-one 4-phosphate => 6,7-Dimethyl-8-(D-ribityl)lumazine. 5-Amino-6-(1-D-ribitylamino)uracil + L-3,4-Dihydroxybutan-2-one 4-phosphate <=> 6,7-Dimethyl-8-(D-ribityl)lumazine + 2 H2O + Orthophosphate (R04457, EC 2.5.1.78). Catalysed by 6,7-dimethyl-8-ribityllumazine synthase: NIES4102_25750.
(7) 6,7-Dimethyl-8-(D-ribityl)lumazine => Riboflavin. 2 6,7-Dimethyl-8-(D-ribityl)lumazine <=> Riboflavin + 5-Amino-6-(1-D-ribitylamino)uracil (R00066, EC 2.5.1.9). Catalysed by riboflavin synthase: NIES4102_16380.
(8) Riboflavin => FMN. ATP + Riboflavin <=> ADP + FMN (R00549, EC 2.7.1.26). Catalysed by riboflavin kinase / FMN adenylyltransferase: NIES4102_34510.
(9) FMN => FAD. ATP + FMN <=> Diphosphate + FAD (R00161, EC 2.7.7.2). Catalysed by riboflavin kinase / FMN adenylyltransferase: NIES4102_34510.

Cobalamin biosynthesis, cobyrinate a,c-diamide => cobalamin (module M00122, partly present)
(1) Cob(II)yrinate a,c diamide => Adenosyl cobyrinate a,c diamide. 2 ATP + 2 Cob(II)yrinate a,c diamide + [Reduced NADPH---hemoprotein reductase] <=> 2 Triphosphate + 2 Adenosyl cobyrinate a,c diamide + [Oxidized NADPH---hemoprotein reductase] (R12184, EC 2.5.1.17). Catalysed by cob(I)alamin adenosyltransferase: NIES4102_30300.
(2) Adenosyl cobyrinate a,c diamide => Adenosyl cobyrinate hexaamide. Adenosyl cobyrinate a,c diamide + 4 L-Glutamine + 4 ATP + 4 H2O <=> Adenosyl cobyrinate hexaamide + 4 L-Glutamate + 4 Orthophosphate + 4 ADP (R05225, EC 6.3.5.10). Catalysed by adenosylcobyric acid synthase: NIES4102_03810.
(3) Adenosyl cobyrinate hexaamide => Adenosyl cobinamide. ATP + Adenosyl cobyrinate hexaamide + (R)-1-Aminopropan-2-ol <=> ADP + Orthophosphate + Adenosyl cobinamide (R07302, EC 6.3.1.10). Catalysed by adenosylcobinamide-phosphate synthase: NIES4102_05580.
(4) Adenosyl cobinamide => Adenosyl cobinamide phosphate. Adenosyl cobinamide + ATP <=> Adenosyl cobinamide phosphate + ADP (R05221, EC 2.7.1.156). Catalysed by adenosylcobinamide kinase / adenosylcobinamide-phosphate guanylyltransferase: cobP (NIES4102_05380). Alternatively: Adenosyl cobinamide + GTP <=> Adenosyl cobinamide phosphate + GDP (R06558, EC 2.7.1.156). Catalysed by adenosylcobinamide kinase / adenosylcobinamide-phosphate guanylyltransferase: cobP.
* Alternative to steps 3-4: Adenosyl cobyrinate hexaamide => Adenosyl cobinamide phosphate. Adenosyl cobyrinate hexaamide + D-1-Aminopropan-2-ol O-phosphate + ATP <=> Adenosyl cobinamide phosphate + ADP + Orthophosphate (R06529, EC 6.3.1.10). Catalysed by adenosylcobinamide-phosphate synthase: NIES4102_05580.
(5) Adenosyl cobinamide phosphate => Adenosine-GDP-cobinamide. Adenosyl cobinamide phosphate + GTP <=> Adenosine-GDP-cobinamide + Diphosphate (R05222, EC 2.7.7.62). Catalysed by adenosylcobinamide kinase / adenosylcobinamide-phosphate guanylyltransferase: cobP.
(6) New starting compound: Dimethylbenzimidazole => N1-(5-Phospho-alpha-D-ribosyl)-5,6-dimethylbenzimidazole. Reaction R04148. No gene is listed for this step.
(7) N1-(5-Phospho-alpha-D-ribosyl)-5,6-dimethylbenzimidazole => alpha-Ribazole. Reaction R04594. No gene is listed for this step.
(8) Adenosine-GDP-cobinamide + alpha-Ribazole => Cobamide coenzyme. Cobamide coenzyme + GMP <=> Adenosine-GDP-cobinamide + alpha-Ribazole (R05223, EC 2.7.8.26). Catalysed by adenosylcobinamide-GDP ribazoletransferase: NIES4102_01850.

Pimeloyl-ACP biosynthesis, BioC-BioH pathway, malonyl-ACP => pimeloyl-ACP (module M00572, partly present)
(1) Malonyl-[acyl-carrier protein] => Malonyl-[acp] methyl ester. Reaction R09543. No gene is listed for this step.
(2) Malonyl-[acp] methyl ester => 3-Ketoglutaryl-[acp] methyl ester. Malonyl-[acp] methyl ester + Malonyl-[acyl-carrier protein] <=> 3-Ketoglutaryl-[acp] methyl ester + CO2 + Acyl-carrier protein (R10115, EC 2.3.1.179). Catalysed by 3-oxoacyl-[acyl-carrier-protein] synthase II: NIES4102_11520, NIES4102_36700.
(3) 3-Ketoglutaryl-[acp] methyl ester => 3-Hydroxyglutaryl-[acp] methyl ester. 3-Ketoglutaryl-[acp] methyl ester + NADPH + H+ <=> 3-Hydroxyglutaryl-[acp] methyl ester + NADP+ (R10116, EC 1.1.1.100). Catalysed by 3-oxoacyl-[acyl-carrier protein] reductase: NIES4102_10910.
(4) 3-Hydroxyglutaryl-[acp] methyl ester => Enoylglutaryl-[acp] methyl ester. 3-Hydroxyglutaryl-[acp] methyl ester <=> Enoylglutaryl-[acp] methyl ester + H2O (R10117, EC 4.2.1.59). Catalysed by 3-hydroxyacyl-[acyl-carrier-protein] dehydratase: fabZ (NIES4102_06770).
(5) Enoylglutaryl-[acp] methyl ester => Glutaryl-[acp] methyl ester. Enoylglutaryl-[acp] methyl ester + NADPH + H+ <=> Glutaryl-[acp] methyl ester + NADP+ (R10118, EC 1.3.1.10). Catalysed by enoyl-[acyl-carrier protein] reductase I: NIES4102_25860.
(6) Glutaryl-[acp] methyl ester => 3-Ketopimeloyl-[acp] methyl ester. Glutaryl-[acp] methyl ester + Malonyl-[acyl-carrier protein] <=> 3-Ketopimeloyl-[acp] methyl ester + CO2 + Acyl-carrier protein (R10119, EC 2.3.1.179). Catalysed by 3-oxoacyl-[acyl-carrier-protein] synthase II: NIES4102_11520, NIES4102_36700.
(7) 3-Ketopimeloyl-[acp] methyl ester => 3-Hydroxypimeloyl-[acp] methyl ester. 3-Ketopimeloyl-[acp] methyl ester + NADPH + H+ <=> 3-Hydroxypimeloyl-[acp] methyl ester + NADP+ (R10120, EC 1.1.1.100). Catalysed by 3-oxoacyl-[acyl-carrier protein] reductase: NIES4102_10910.
(8) 3-Hydroxypimeloyl-[acp] methyl ester => Enoylpimeloyl-[acp] methyl ester. 3-Hydroxypimeloyl-[acp] methyl ester <=> Enoylpimeloyl-[acp] methyl ester + H2O (R10121, EC 4.2.1.59). Catalysed by 3-hydroxyacyl-[acyl-carrier-protein] dehydratase: fabZ.
(9) Enoylpimeloyl-[acp] methyl ester => Pimeloyl-[acyl-carrier protein] methyl ester. Enoylpimeloyl-[acp] methyl ester + NADPH + H+ <=> Pimeloyl-[acyl-carrier protein] methyl ester + NADP+ (R10122, EC 1.3.1.10). Catalysed by enoyl-[acyl-carrier protein] reductase I: NIES4102_25860.
(10) Pimeloyl-[acyl-carrier protein] methyl ester => Pimeloyl-[acyl-carrier protein]. Reaction R09725. No gene is listed for this step.

De novo pyrimidine biosynthesis, glutamine (+ PRPP) => UMP (module M00051, partly present)
(1) L-Glutamine => Carbamoyl phosphate. 2 ATP + L-Glutamine + HCO3- + H2O <=> 2 ADP + Orthophosphate + L-Glutamate + Carbamoyl phosphate (R00575, EC 6.3.5.5). Catalysed by carbamoyl-phosphate synthase large subunit: NIES4102_03530; carbamoyl-phosphate synthase small subunit: NIES4102_15530.
(2) Carbamoyl phosphate => N-Carbamoyl-L-aspartate. Carbamoyl phosphate + L-Aspartate <=> Orthophosphate + N-Carbamoyl-L-aspartate (R01397, EC 2.1.3.2). Catalysed by aspartate carbamoyltransferase catalytic subunit: NIES4102_22040.
(3) N-Carbamoyl-L-aspartate => (S)-Dihydroorotate. (S)-Dihydroorotate + H2O <=> N-Carbamoyl-L-aspartate (R01993, EC 3.5.2.3). Catalysed by dihydroorotase: pyrC (NIES4102_28850), NIES4102_36470.
(4) (S)-Dihydroorotate => Orotate. (S)-Dihydroorotate + Quinone <=> Orotate + Hydroquinone (R01868, EC 1.3.5.2). Catalysed by dihydroorotate dehydrogenase: pyrD (NIES4102_38610).
(5) Orotate + 5-Phospho-alpha-D-ribose 1-diphosphate => Orotidine 5'-phosphate. Orotidine 5'-phosphate + Diphosphate <=> Orotate + 5-Phospho-alpha-D-ribose 1-diphosphate (R01870, EC 2.4.2.10). Catalysed by orotate phosphoribosyltransferase: pyrE (NIES4102_13690); uridine monophosphate synthetase: pyrFE (NIES4102_03760).
(6) Orotidine 5'-phosphate => UMP. Orotidine 5'-phosphate <=> UMP + CO2 (R00965, EC 4.1.1.23). Catalysed by orotidine-5'-phosphate decarboxylase: pyrF (NIES4102_06400); uridine monophosphate synthetase: pyrFE.

Thiamine biosynthesis, prokaryotes, AIR (+ DXP/glycine) => TMP/TPP (module M00895, partly present)
(1) Sulfur-carrier protein => Adenylyl-[sulfur-carrier protein]. Reaction R07459. No gene is listed for this step.
(2) Adenylyl-[sulfur-carrier protein] => Thiocarboxy-[sulfur-carrier protein]. Reaction R07461. No gene is listed for this step.
(3) New starting compound: Glycine => Iminoglycine. Glycine + Oxygen <=> Iminoglycine + Hydrogen peroxide (R07463, EC 1.4.3.19). Catalysed by glycine oxidase: NIES4102_15780.
(4) 1-Deoxy-D-xylulose 5-phosphate + Iminoglycine + Thiocarboxy-[sulfur-carrier protein] => 2-[(2R,5Z)-2-Carboxy-4-methylthiazol-5(2H)-ylidene]ethyl phosphate. 1-Deoxy-D-xylulose 5-phosphate + Iminoglycine + Thiocarboxy-[sulfur-carrier protein] <=> 2-[(2R,5Z)-2-Carboxy-4-methylthiazol-5(2H)-ylidene]ethyl phosphate + Sulfur-carrier protein + 2 H2O (R10247, EC 2.8.1.10). Catalysed by thiazole synthase: NIES4102_22280.
(5) 2-[(2R,5Z)-2-Carboxy-4-methylthiazol-5(2H)-ylidene]ethyl phosphate => 2-(2-Carboxy-4-methylthiazol-5-yl)ethyl phosphate. Reaction R09977. No gene is listed for this step.
(6) New starting compound: Aminoimidazole ribotide => 4-Amino-2-methyl-5-(phosphooxymethyl)pyrimidine. Aminoimidazole ribotide + S-Adenosyl-L-methionine <=> 4-Amino-2-methyl-5-(phosphooxymethyl)pyrimidine + 5'-Deoxyadenosine + L-Methionine + Formate + CO (R03472, EC 4.1.99.17). Catalysed by phosphomethylpyrimidine synthase: thiC (NIES4102_16320).
(7) 4-Amino-2-methyl-5-(phosphooxymethyl)pyrimidine => 4-Amino-5-hydroxymethyl-2-methylpyrimidine diphosphate. ATP + 4-Amino-2-methyl-5-(phosphooxymethyl)pyrimidine <=> ADP + 4-Amino-5-hydroxymethyl-2-methylpyrimidine diphosphate (R04509, EC 2.7.4.7). Catalysed by hydroxymethylpyrimidine/phosphomethylpyrimidine kinase: NIES4102_24560.
(8) 4-Amino-5-hydroxymethyl-2-methylpyrimidine diphosphate + 2-(2-Carboxy-4-methylthiazol-5-yl)ethyl phosphate => Thiamin monophosphate. 4-Amino-5-hydroxymethyl-2-methylpyrimidine diphosphate + 2-(2-Carboxy-4-methylthiazol-5-yl)ethyl phosphate <=> Thiamin monophosphate + Diphosphate + CO2 (R10712, EC 2.5.1.3). Catalysed by thiamine-phosphate pyrophosphorylase: NIES4102_19920.
(9) Thiamin monophosphate => Thiamin diphosphate. ATP + Thiamin monophosphate <=> ADP + Thiamin diphosphate (R00617, EC 2.7.4.16). Catalysed by thiamine-monophosphate kinase: NIES4102_05000.

C1-unit interconversion, prokaryotes (module M00140, partly present)
(1) Tetrahydrofolate => 5,10-Methylenetetrahydrofolate. 5,10-Methylenetetrahydrofolate + Glycine + H2O <=> Tetrahydrofolate + L-Serine (R00945, EC 2.1.2.1). Catalysed by glycine hydroxymethyltransferase: NIES4102_37350.
(2) 5,10-Methylenetetrahydrofolate <=> 5,10-Methenyltetrahydrofolate. 5,10-Methylenetetrahydrofolate + NADP+ <=> 5,10-Methenyltetrahydrofolate + NADPH (R01220, EC 1.5.1.5). Catalysed by methylenetetrahydrofolate dehydrogenase (NADP+) / methenyltetrahydrofolate cyclohydrolase: NIES4102_02340.
(3) 5,10-Methenyltetrahydrofolate <=> 10-Formyltetrahydrofolate. 5,10-Methenyltetrahydrofolate + H2O <=> 10-Formyltetrahydrofolate + H+ (R01655, EC 3.5.4.9). Catalysed by methylenetetrahydrofolate dehydrogenase (NADP+) / methenyltetrahydrofolate cyclohydrolase: NIES4102_02340.
(4) 10-Formyltetrahydrofolate => Tetrahydrofolate. Reaction R00943. No gene is listed for this step.

Further reactions
* Chorismate <=> 4-Hydroxybenzoate. 4-Hydroxybenzoate + Pyruvate <=> Chorismate (R01302, EC 4.1.3.40). Catalysed by chorismate lyase: NIES4102_11610.
* 4-Hydroxybenzoate + all-trans-Polyprenyl diphosphate => 4-Hydroxy-3-polyprenylbenzoate. all-trans-Polyprenyl diphosphate + 4-Hydroxybenzoate <=> 4-Hydroxy-3-polyprenylbenzoate + Diphosphate (R05000, EC 2.5.1.39). Catalysed by 4-hydroxybenzoate polyprenyltransferase: NIES4102_25110.
* 4-Hydroxy-3-polyprenylbenzoate => 2-Polyprenylphenol. 2-Polyprenylphenol + CO2 <=> 4-Hydroxy-3-polyprenylbenzoate (R04985, EC 4.1.1.98). Catalysed by 4-hydroxy-3-polyprenylbenzoate decarboxylase: NIES4102_34850; flavin prenyltransferase: NIES4102_36200.
* 2-Polyprenyl-6-methoxyphenol => 2-Methoxy-6-all-trans-polyprenyl-1,4-benzoquinol. 2-Polyprenyl-6-methoxyphenol + Oxygen <=> 2-Methoxy-6-all-trans-polyprenyl-1,4-benzoquinol + H2O (R12658, EC 1.14.13.-). Catalysed by 2-octaprenyl-6-methoxyphenol hydroxylase: NIES4102_07120.
* Coproporphyrin III => Fe-coproporphyrin III. Fe-coproporphyrin III + 2 H+ <=> Coproporphyrin III + Fe2+ (R11329, EC 4.99.1.9). Catalysed by protoporphyrin/coproporphyrin ferrochelatase: NIES4102_17980, NIES4102_35020.
* L-Kynurenine => 3-Hydroxy-L-kynurenine. L-Kynurenine + Oxygen + NADPH + H+ <=> 3-Hydroxy-L-kynurenine + NADP+ + H2O (R01960, EC 1.14.13.9). Catalysed by kynurenine 3-monooxygenase: NIES4102_18720.
* D-Fructose 6-phosphate => D-Mannose 6-phosphate. D-Mannose 6-phosphate <=> D-Fructose 6-phosphate (R00772, EC 5.3.1.8). Catalysed by mannose-6-phosphate isomerase: manA1 (NIES4102_36900), NIES4102_37200.
* 7,8-Dihydroneopterin => 6-(Hydroxymethyl)-7,8-dihydropterin. 7,8-Dihydroneopterin <=> Glycolaldehyde + 6-(Hydroxymethyl)-7,8-dihydropterin (R03504, EC 4.1.2.25). Catalysed by 7,8-dihydroneopterin aldolase/epimerase/oxygenase: NIES4102_10710.
* 6-(Hydroxymethyl)-7,8-dihydropterin => Dihydropteroate. 6-(Hydroxymethyl)-7,8-dihydropterin + 4-Aminobenzoate <=> Dihydropteroate + H2O (R03066, EC 2.5.1.15). Catalysed by dihydropteroate synthase: folP (NIES4102_37420).
* 6-Hydroxymethyl-7,8-dihydropterin diphosphate => Dihydropteroate. 6-Hydroxymethyl-7,8-dihydropterin diphosphate + 4-Aminobenzoate <=> Diphosphate + Dihydropteroate (R03067, EC 2.5.1.15). Catalysed by dihydropteroate synthase: folP.
* Dihydropteroate => Dihydrofolate. ATP + Dihydropteroate + L-Glutamate <=> ADP + Orthophosphate + Dihydrofolate (R02237, EC 6.3.2.12, 6.3.2.17). Catalysed by dihydrofolate synthase / folylpolyglutamate synthase: folC (NIES4102_21910).
* D-Glucose 1-phosphate => UDP-glucose. UTP + D-Glucose 1-phosphate <=> Diphosphate + UDP-glucose (R00289, EC 2.7.7.9). Catalysed by UTP--glucose-1-phosphate uridylyltransferase: NIES4102_38440.
* UDP-glucose => UDP-glucuronate. UDP-glucose + H2O + 2 NAD+ <=> UDP-glucuronate + 2 NADH + 2 H+ (R00286, EC 1.1.1.22). Catalysed by UDPglucose 6-dehydrogenase: NIES4102_20350.
* 3-Amino-2-oxopropyl phosphate => Pyridoxine phosphate. 3-Amino-2-oxopropyl phosphate + 1-Deoxy-D-xylulose 5-phosphate <=> Pyridoxine phosphate + Orthophosphate + 2 H2O (R05838, EC 2.6.99.2). Catalysed by pyridoxine 5-phosphate synthase: NIES4102_35840.
* Pyridoxine phosphate => Pyridoxal phosphate. Pyridoxine phosphate + Oxygen <=> Hydrogen peroxide + Pyridoxal phosphate (R00278, EC 1.4.3.5). Catalysed by pyridoxamine 5'-phosphate oxidase: NIES4102_07430, NIES4102_10680.
* 5-Amino-6-(1-D-ribitylamino)uracil => 5-Amino-5-(4-hydroxybenzyl)-6-(D-ribitylimino)-5,6-dihydrouracil. 5-Amino-6-(1-D-ribitylamino)uracil + L-Tyrosine + S-Adenosyl-L-methionine <=> 5-Amino-5-(4-hydroxybenzyl)-6-(D-ribitylimino)-5,6-dihydrouracil + Iminoglycine + L-Methionine + 5'-Deoxyadenosine (R12161, EC 2.5.1.147). Catalysed by 5-amino-6-(D-ribitylamino)uracil---L-tyrosine 4-hydroxyphenyl transferase: NIES4102_20330.
* 5-Amino-5-(4-hydroxybenzyl)-6-(D-ribitylimino)-5,6-dihydrouracil => 7,8-Didemethyl-8-hydroxy-5-deazariboflavin. 5-Amino-5-(4-hydroxybenzyl)-6-(D-ribitylimino)-5,6-dihydrouracil + S-Adenosyl-L-methionine <=> 7,8-Didemethyl-8-hydroxy-5-deazariboflavin + Ammonia + L-Methionine + 5'-Deoxyadenosine (R12162, EC 4.3.1.32). Catalysed by 7,8-didemethyl-8-hydroxy-5-deazariboflavin synthase: NIES4102_23960.
* 7,8-Diaminononanoate => Dethiobiotin. ATP + 7,8-Diaminononanoate + CO2 <=> ADP + Orthophosphate + Dethiobiotin (R03182, EC 6.3.3.3). Catalysed by dethiobiotin synthetase: bioD.
* (2R)-O-Phospho-3-sulfolactate => (2R)-3-Sulfolactate. (2R)-O-Phospho-3-sulfolactate + H2O <=> (2R)-3-Sulfolactate + Orthophosphate (R05789, EC 3.1.3.71). Catalysed by 2-phosphosulfolactate phosphatase: NIES4102_08070.
* gamma-L-Glutamyl-L-cysteine => Glutathione. ATP + gamma-L-Glutamyl-L-cysteine + Glycine <=> ADP + Orthophosphate + Glutathione (R00497, EC 6.3.2.3). Catalysed by glutathione synthase: NIES4102_33200.
* 2-Methyl-6-solanyl-1,4-benzoquinol => Plastoquinol-9. S-Adenosyl-L-methionine + 2-Methyl-6-solanyl-1,4-benzoquinol <=> S-Adenosyl-L-homocysteine + Plastoquinol-9 (R10709, EC 2.1.1.295). Catalysed by MPBQ/MSBQ methyltransferase: NIES4102_10550.
* Chorismate => 4-Amino-4-deoxychorismate. Chorismate + L-Glutamine <=> 4-Amino-4-deoxychorismate + L-Glutamate (R01716, EC 2.6.1.85). Catalysed by para-aminobenzoate synthetase component I: NIES4102_09430.
* 4-Amino-4-deoxychorismate => 4-Aminobenzoate. 4-Amino-4-deoxychorismate <=> 4-Aminobenzoate + Pyruvate (R05553, EC 4.1.3.38). Catalysed by 4-amino-4-deoxychorismate lyase: NIES4102_11260.
* Heme => Heme O. Heme + H2O + trans,trans-Farnesyl diphosphate <=> Heme O + Diphosphate (R07411, EC 2.5.1.141). Catalysed by heme o synthase: ctaB (NIES4102_31030).
* Heme O => Heme A. Heme O + H2O + 2 Acceptor <=> Heme A + 2 Reduced acceptor (R07412, EC 1.17.99.9). Catalysed by heme a synthase: NIES4102_31040.
* GTP => 7,8-Dihydroneopterin 3'-triphosphate. GTP + H2O <=> 7,8-Dihydroneopterin 3'-triphosphate + Formate (R00424, EC 3.5.4.16). Catalysed by GTP cyclohydrolase IA: NIES4102_20130.
* 7,8-Dihydroneopterin 3'-triphosphate => 6-Pyruvoyltetrahydropterin. 7,8-Dihydroneopterin 3'-triphosphate <=> 6-Pyruvoyltetrahydropterin + Triphosphate (R04286, EC 4.2.3.12). Catalysed by 6-pyruvoyltetrahydropterin/6-carboxytetrahydropterin synthase: NIES4102_27750.
* 4-Methyl-5-(2-phosphooxyethyl)thiazole + 4-Amino-5-hydroxymethyl-2-methylpyrimidine diphosphate => Thiamin monophosphate. 4-Amino-5-hydroxymethyl-2-methylpyrimidine diphosphate + 4-Methyl-5-(2-phosphooxyethyl)thiazole <=> Diphosphate + Thiamin monophosphate (R03223, EC 2.5.1.3). Catalysed by thiamine-phosphate pyrophosphorylase: NIES4102_19920.
* NAD+ => NADP+. ATP + NAD+ <=> ADP + NADP+ (R00104, EC 2.7.1.23). Catalysed by NAD+ kinase: NIES4102_19190, NIES4102_37290.
* Tetrahydrofolate <=> THF-L-glutamate. ATP + Tetrahydrofolate + L-Glutamate <=> ADP + Orthophosphate + THF-L-glutamate (R00942, EC 6.3.2.17). Catalysed by dihydrofolate synthase / folylpolyglutamate synthase: folC.
* UDP-glucuronate <=> UDP-D-galacturonate (R01385, EC 5.1.3.6). Catalysed by UDP-glucuronate 4-epimerase: NIES4102_10320.
* Thiamine => 5-(2-Hydroxyethyl)-4-methylthiazole + 4-Amino-5-hydroxymethyl-2-methylpyrimidine. Thiamine + H2O <=> 4-Amino-5-hydroxymethyl-2-methylpyrimidine + 5-(2-Hydroxyethyl)-4-methylthiazole + H+ (R02133, EC 3.5.99.2). Catalysed by thiaminase (transcriptional activator TenA): NIES4102_14780.
* 4-Amino-5-hydroxymethyl-2-methylpyrimidine => 4-Amino-2-methyl-5-(phosphooxymethyl)pyrimidine. ATP + 4-Amino-5-hydroxymethyl-2-methylpyrimidine <=> ADP + 4-Amino-2-methyl-5-(phosphooxymethyl)pyrimidine (R03471, EC 2.7.1.49). Catalysed by hydroxymethylpyrimidine/phosphomethylpyrimidine kinase: NIES4102_24560.
* Enzyme N6-(dihydrolipoyl)lysine <=> Enzyme N6-(lipoyl)lysine. Enzyme N6-(dihydrolipoyl)lysine + NAD+ <=> Enzyme N6-(lipoyl)lysine + NADH + H+ (R07618, EC 1.8.1.4). Catalysed by dihydrolipoyl dehydrogenase: NIES4102_29720.
* L-Methionine => S-Adenosyl-L-methionine. Orthophosphate + Diphosphate + S-Adenosyl-L-methionine <=> ATP + L-Methionine + H2O (R00177, EC 2.5.1.6). Catalysed by S-adenosylmethionine synthetase: NIES4102_35980.
* Cob(I)alamin => Cobamide coenzyme. ATP + Cob(I)alamin <=> Triphosphate + Cobamide coenzyme (R01492, EC 2.5.1.17). Catalysed by cob(I)alamin adenosyltransferase: NIES4102_30300.
* 3-(4-Hydroxyphenyl)pyruvate => Homogentisate. 3-(4-Hydroxyphenyl)pyruvate + Oxygen <=> Homogentisate + CO2 (R02521, EC 1.13.11.27). Catalysed by 4-hydroxyphenylpyruvate dioxygenase: NIES4102_02290, hpd (NIES4102_11090).
* L-Cysteine => [Enzyme]-S-sulfanylcysteine. [Enzyme]-cysteine + L-Cysteine <=> [Enzyme]-S-sulfanylcysteine + L-Alanine (R07460, EC 2.8.1.7). Catalysed by cysteine desulfurase: NIES4102_00870, NIES4102_20830.
* Octanoic acid => [Lipoyl-carrier protein E2]-N6-octanoyl-L-lysine. ATP + Octanoic acid + Lipoyl-carrier protein E2 <=> [Lipoyl-carrier protein E2]-N6-octanoyl-L-lysine + AMP + Diphosphate (R12429, EC 6.3.1.20). Catalysed by lipoate---protein ligase: NIES4102_31680.
* THF-polyglutamate <=> THF-polyglutamate. ATP + THF-polyglutamate(n) + L-Glutamate <=> ADP + Orthophosphate + THF-polyglutamate(n+1) (R04241, EC 6.3.2.17). Catalysed by dihydrofolate synthase / folylpolyglutamate synthase: folC.

Other genes on the map
* NIES4102_00770: 2-amino-4-hydroxy-6-hydroxymethyldihydropteridine pyrophosphokinase [K00950; EC 2.7.6.3]

Modules complete in this genome
* Tocopherol/tocotorienol biosynthesis, homogentisate + phytyl/geranylgeranyl-PP => tocopherol/tocotorienol (M00112)
* Adenine ribonucleotide biosynthesis, IMP => ADP,ATP (M00049)
* Pyrimidine ribonucleotide biosynthesis, UMP => UDP/UTP,CDP/CTP (M00052)
* NAD biosynthesis, aspartate => quinolinate => NAD (M00115)
* Pantothenate biosynthesis, valine/L-aspartate => pantothenate (M00119)
* Coenzyme A biosynthesis, pantothenate => CoA (M00120)
* Heme biosynthesis, plants and bacteria, glutamate => heme (M00121)
* Lipoic acid biosynthesis, plants and bacteria, octanoyl-ACP => dihydrolipoyl-E2/H (M00881)
* Molybdenum cofactor biosynthesis, GTP => molybdenum cofactor (M00880)
* Phylloquinone biosynthesis, chorismate (+ phytyl-PP) => phylloquinol (M00932)
* Biotin biosynthesis, BioU pathway, pimeloyl-ACP/CoA => biotin (M00950)
